Drug metabolism in Homo sapiens (part 7 of 7)
Subsystem of matlab (sysbiolux/ISB705MetabolicNetworkModeling), a genome-scale metabolic model of Homo sapiens. It holds 573 reactions and 55 genes.

- H2O [cytosol] + ATP [cytosol] + Acetaminophen glucuronide [extracellular space] => H+ [cytosol] + ADP [cytosol] + Orthophosphate [cytosol] + Acetaminophen glucuronide [cytosol]. uptake of acetaminophen-glucuronide-conjugate by the hepatocytes, encoded by ABCC3. ABCC3 at the sinusoidal surface of hepatocytes, aid in uptake of acetaminophen derivatives from the portal blood into the hepatocytes.
- Oxygen + H+ + NADPH + acetaminophen/paracetamol => H2O + NADP+ + NAPQI in the endoplasmic reticulum. NAPQIhr, no gene assigned.
- H2O [cytosol] + ATP [cytosol] + acetaminophen/paracetamol [extracellular space] => H+ [cytosol] + ADP [cytosol] + Orthophosphate [cytosol] + acetaminophen/paracetamol [cytosol]. uptake of acetaminophen by the hepatocytes, encoded by ABCC3. ABCC3 at the sinusoidal surface of hepatocytes, aid in uptake of acetaminophen derivatives from the portal blood into the hepatocytes.
- acetaminophen-glutathione-conjugate [extracellular space] <=> acetaminophen-glutathione-conjugate [cytosol]. uptake of acetaminophen-glutathione-conjugate into the enterocytes, no gene assigned. PMID 533560. "The small intestine appears to play a minor role in the total metabolism of paracetamol but is active in the further metabolism of the glutathione conjugate. Paracetamol-S-glutathione was rapidly converted to paracetamol-S-cysteine by intestinal cells. No paracetamol-S-cysteinylglycine was detected, indicating a rapid hydrolysis of this intermediate. The cysteine conjugate was then acetylated at a low rate to paracetamol-S-acetyl-cysteine. The total of the three suffhydrl conjugates was, essentially constant during the incubation, indicating a stoichiometric conversion of GSH-conjugate to cys
- H2O [cytosol] + ATP [cytosol] + acetaminophen-glutathione-conjugate [cytosol] => H+ [cytosol] + ADP [cytosol] + Orthophosphate [cytosol] + acetaminophen-glutathione-conjugate [extracellular space]. efflux of acetaminophen-glutathione-conjugate from enterocytes into portal blood, encoded by ABCC3. ABCC3 at the basolateral surface aids in efflux of acetaminophen derivatives into the portal blood for uptake into the hepatocytes.
- H2O [cytosol] + ATP [cytosol] + acetaminophen-glutathione-conjugate [extracellular space] => H+ [cytosol] + ADP [cytosol] + Orthophosphate [cytosol] + acetaminophen-glutathione-conjugate [cytosol]. uptake of acetaminophen-glutathione-conjugate by the hepatocytes, encoded by ABCC3. ABCC3 at the sinusoidal surface of hepatocytes, aid in uptake of acetaminophen derivatives from the portal blood into the hepatocytes.
- acetaminophen-glutathione-conjugate [cytosol] <=> acetaminophen-glutathione-conjugate [endoplasmic reticulum]. ACMPGLUTitr, no gene assigned.
- acetaminophen-glutathione-conjugate => L-Glutamate + cysteine-conjugate-acetaminophen + Glycine in the endoplasmic reticulum. ACMPGLUTTRsc, no gene assigned.
- cysteine-conjugate-acetaminophen [endoplasmic reticulum] <=> cysteine-conjugate-acetaminophen [cytosol]. CYSACMPitr, no gene assigned.
- Acetyl Coenzyme A + cysteine-conjugate-acetaminophen => H+ + CoA + acetaminophen-mercapturate-conjugate/N-acetyl-cysteine-acetaminophen in the cytosol. acetylation of cysteine-conjugate-acetaminophen in hepatocytes, no gene assigned. PMID 11215692. In humans, the liver ; the bile duct play a more important role in breakdown of GSH-conjugates than in rat ; mouse. One proton added to product side for element & charge balance.
- H2O [cytosol] + ATP [cytosol] + acetaminophen-mercapturate-conjugate/N-acetyl-cysteine-acetaminophen [cytosol] => H+ [cytosol] + ADP [cytosol] + Orthophosphate [cytosol] + acetaminophen-mercapturate-conjugate/N-acetyl-cysteine-acetaminophen [extracellular space]. efflux of acetaminophen-mercapturate-conjugate from enterocytes into portal blood, encoded by ABCC3. ABCC3 at the basolateral surface aids in efflux of acetaminophen derivatives into the portal blood for uptake into the hepatocytes.
- H2O [cytosol] + ATP [cytosol] + acetaminophen-mercapturate-conjugate/N-acetyl-cysteine-acetaminophen [extracellular space] => H+ [cytosol] + ADP [cytosol] + Orthophosphate [cytosol] + acetaminophen-mercapturate-conjugate/N-acetyl-cysteine-acetaminophen [cytosol]. uptake of acetaminophen-mercapturate-conjugate by the hepatocytes, encoded by ABCC3. ABCC3 at the sinusoidal surface of hepatocytes, aid in uptake of acetaminophen derivatives from the portal blood into the hepatocytes.
- H2O [cytosol] + ATP [cytosol] + cysteine-conjugate-acetaminophen [cytosol] => H+ [cytosol] + ADP [cytosol] + Orthophosphate [cytosol] + cysteine-conjugate-acetaminophen [extracellular space]. efflux of cysteine-conjugate-acetaminophen into hepatic vein, no gene assigned. PMID 1026559, 11215692. The urinary metabolites after a therapeutic dose of paracetamol were identified as free paracetamol, paracetamol sulphate, 3-hydroxy-paracetamol-3-sulphate, 3-methoxy-paracetamol sulphate, paracetamol glucuronide, 3-methoxy-paracetamol glucuronide, paracetamol 3-cysteine conjugate ; paracetamol 3-mercapturate.
- Glycine [endoplasmic reticulum] <=> Glycine [cytosol]. GLYitr, no gene assigned.
- Oxygen + H+ + NADPH + AM1 (cyclosporine) => H2O + NADP+ + AM19 (cyclosporine) in the endoplasmic reticulum. alternative pathway for formation of AM19 from AM1 in hepatocytes (EC 1.14.13.-, 1.14.14.1), encoded by CYP3A4 or CYP3A5. PMID 8595701. Alternative mechanism for formation of AM19 metabolite of cyclosporine, based on in vitro studies using human liver microsomes.
- AM19 (cyclosporine) [endoplasmic reticulum] <=> AM19 (cyclosporine) [cytosol]. AM19CSitr, no gene assigned.
- H2O [cytosol] + ATP [cytosol] + AM19 (cyclosporine) [cytosol] => H+ [cytosol] + ADP [cytosol] + Orthophosphate [cytosol] + AM19 (cyclosporine) [extracellular space]. efflux of AM19-cyclosporine into bile, no gene assigned. PMID 8361996, 8595701, 3276417, 1788988, 9626758. No transport protein has been identified. Hepatic ABCB1 transporter is inhibited by cyclosporine. In rat studies,  Cyclosporine A entered hepatocytes by passive diffusion ; was secreted by p-glycoprotein (PMID: 9626758).
- AM19 (cyclosporine) [cytosol] <=> AM19 (cyclosporine) [extracellular space]. efflux of AM19-cyclosporine into hepatic vein, no gene assigned. PMID 8361996, 8595701, 3276417, 1788988, 9626758. No transport protein has been identified. Hepatic ABCB1 transporter is inhibited by cyclosporine. In rat studies,  Cyclosporine A entered hepatocytes by passive diffusion ; was secreted by p-glycoprotein (PMID: 9626758).
- Oxygen + H+ + NADPH + AM9 (cyclosporine) => H2O + NADP+ + AM19 (cyclosporine) in the endoplasmic reticulum. oxidation of AM9 to AM19 (cyclosporine) in hepatocytes, no gene assigned. PMID 8361996, 2568911, 10503812. Christians et al. (1991e) proposed a metabolic pathway after metabolism of cyclosporin metabolites with a defined structure by human liver microsomes, identification of the metabolites generated ; further metabolism of these isolated metabolites. 1986). It consists of four main branches originating from metabolites AM l, AM9, AM lc ; AM4N of which AM 1, AM9 ; AM4N are considered to be first generation metabolites, originating directly from cyclosporin.
- Oxygen + AM1c (cyclosporine) => H2O + H+ + AM1Ac (cyclosporine) in the endoplasmic reticulum. oxidation of AM1c to AM1Ac in hepatocytes (alternative mechanism), no gene assigned. PMID 8595701, 8361996. Alternative mechanism for formation of AM1Ac metabolite of cyclosporine, based on in vitro studies using human liver microsomes. One proton added to product side for element & charge balance.
- Oxygen + NADPH + AM1AL (cyclosporine) => H2O + NADP+ + AM1A (cyclosporine) in the endoplasmic reticulum. formation of AM1A-cyclosporine in hepatocytes, no gene assigned. PMID 8361996, 2568911, 10503812. Christians et al. (1991e) proposed a metabolic pathway after metabolism of cyclosporin metabolites with a defined structure by human liver microsomes, identification of the metabolites generated ; further metabolism of these isolated metabolites. 1986). It consists of four main branches originating from metabolites AM l, AM9, AM lc ; AM4N of which AM 1, AM9 ; AM4N are considered to be first generation metabolites, originating directly from cyclosporin. One proton added to product sdie for element & charge balance.
- AM1A (cyclosporine) [endoplasmic reticulum] <=> AM1A (cyclosporine) [cytosol]. AM1ACSitr, no gene assigned.
- H2O [cytosol] + ATP [cytosol] + AM1A (cyclosporine) [cytosol] => H+ [cytosol] + ADP [cytosol] + Orthophosphate [cytosol] + AM1A (cyclosporine) [extracellular space]. efflux of AM1A-cyclosporine into bile, no gene assigned. PMID 8361996, 8595701, 3276417, 1788988, 9626758. No transport protein has been identified. Hepatic ABCB1 transporter is inhibited by cyclosporine. In rat studies,  Cyclosporine A entered hepatocytes by passive diffusion ; was secreted by p-glycoprotein (PMID: 9626758).
- AM1A (cyclosporine) [cytosol] <=> AM1A (cyclosporine) [extracellular space]. efflux of AM1A (cyclosporine) into portal blood, no gene assigned. PMID 8849485, 1389941, 8361996, 8595701. No transporter identified, reaction added based on physiological evidence. The following metabolites were generated by human small intestinal microsomes: AM1, AM9, AM4N, AM1A, ; AM1AL. The metabolite pattern was similar to that after metabolism by liver microsomes.
- NADP+ + AM1 (cyclosporine) => H+ + NADPH + AM1AL (cyclosporine) in the cytosol. formation of AM1AL-cyclosporine in hepatocytes, no gene assigned. PMID 8361996, 2568911, 10503812. Christians et al. (1991e) proposed a metabolic pathway after metabolism of cyclosporin metabolites with a defined structure by human liver microsomes, identification of the metabolites generated ; further metabolism of these isolated metabolites. 1986). It consists of four main branches originating from metabolites AM l, AM9, AM lc ; AM4N of which AM 1, AM9 ; AM4N are considered to be first generation metabolites, originating directly from cyclosporin.
- H2O [cytosol] + ATP [cytosol] + AM1AL (cyclosporine) [cytosol] => H+ [cytosol] + ADP [cytosol] + Orthophosphate [cytosol] + AM1AL (cyclosporine) [extracellular space]. efflux of AM1AL-cyclosporine into bile, no gene assigned. PMID 1788988, 8361996, 8595701, 3276417, 9626758. No transport protein has been identified. Hepatic ABCB1 transporter is inhibited by cyclosporine. In rat studies,  Cyclosporine A entered hepatocytes by passive diffusion ; was secreted by p-glycoprotein (PMID: 9626758).
- AM1AL (cyclosporine) [cytosol] <=> AM1AL (cyclosporine) [extracellular space]. efflux of AM1AL (cyclosporine) into portal blood, no gene assigned. PMID 8849485, 1389941, 8361996, 8595701. No transporter identified, reaction added based on physiological evidence. The following metabolites were generated by human small intestinal microsomes: AM1, AM9, AM4N, AM1A, ; AM1AL. The metabolite pattern was similar to that after metabolism by liver microsomes.
- AM1AL (cyclosporine) [cytosol] <=> AM1AL (cyclosporine) [endoplasmic reticulum]. AM1ALCSitr, no gene assigned.
- Oxygen + H+ + NADPH + AM1c (cyclosporine) => H2O + NADP+ + AM1c9 (cyclosporine) in the endoplasmic reticulum. oxidation of AM1c to AM1c9 in hepatocytes (alternative mechanism), no gene assigned. PMID 8595701, 8361996. Alternative mechanism for formation of AM1c9 metabolite of cyclosporine, based on in vitro studies using human liver microsomes.
- AM1c9 (cyclosporine) [endoplasmic reticulum] <=> AM1c9 (cyclosporine) [cytosol]. AM1C9CSitr, no gene assigned.
- H2O [cytosol] + ATP [cytosol] + AM1c9 (cyclosporine) [cytosol] => H+ [cytosol] + ADP [cytosol] + Orthophosphate [cytosol] + AM1c9 (cyclosporine) [extracellular space]. efflux of AM1c9-cyclosporine into bile, no gene assigned. PMID 8361996, 8595701, 3276417, 1788988, 9626758. No transport protein has been identified. Hepatic ABCB1 transporter is inhibited by cyclosporine. In rat studies,  Cyclosporine A entered hepatocytes by passive diffusion ; was secreted by p-glycoprotein (PMID: 9626758).
- AM1c9 (cyclosporine) [cytosol] <=> AM1c9 (cyclosporine) [extracellular space]. efflux of AM1c9-cyclosporine into hepatic vein, no gene assigned. PMID 8361996, 8595701, 3276417, 1788988, 9626758. No transport protein has been identified. Hepatic ABCB1 transporter is inhibited by cyclosporine. In rat studies,  Cyclosporine A entered hepatocytes by passive diffusion ; was secreted by p-glycoprotein (PMID: 9626758).
- Oxygen + H+ + NADPH + cyclosporine => H2O + NADP+ + AM1c (cyclosporine) in the endoplasmic reticulum. oxidation of cyclosporine to AM1c in hepatocytes, no gene assigned. PMID 8361996, 2568911, 10503812. Christians et al. (1991e) proposed a metabolic pathway after metabolism of cyclosporin metabolites with a defined structure by human liver microsomes, identification of the metabolites generated ; further metabolism of these isolated metabolites. 1986). It consists of four main branches originating from metabolites AM l, AM9, AM lc ; AM4N of which AM 1, AM9 ; AM4N are considered to be first generation metabolites, originating directly from cyclosporin.
- Uridine-5'-Diphosphate-Glucuronate + AM1c (cyclosporine) => H+ + Uridine Diphosphate + AM1c-glucuronide (cyclosporine) in the endoplasmic reticulum. glucuronidation of AM1c in hepatocytes, no gene assigned. PMID 8361996. Two phase II metabolites of cyclosporin have been described: a sulfate conjugate ; a glucuronide. The sulfate conjugate has been found in high concentrations in bile ; plasma of cyclosporin treated patients. The glucuronidated metabolite was isolated from human bile. One proton added to product side for element & charge balance.
- AM1c (cyclosporine) [endoplasmic reticulum] <=> AM1c (cyclosporine) [cytosol]. AM1CCSitr, no gene assigned.
- H2O [cytosol] + ATP [cytosol] + AM1c (cyclosporine) [cytosol] => H+ [cytosol] + ADP [cytosol] + Orthophosphate [cytosol] + AM1c (cyclosporine) [extracellular space]. efflux of AM1c-cyclosporine into bile, no gene assigned. PMID 8361996, 8595701, 3276417, 1788988, 9626758. No transport protein has been identified. Hepatic ABCB1 transporter is inhibited by cyclosporine. In rat studies,  Cyclosporine A entered hepatocytes by passive diffusion ; was secreted by p-glycoprotein (PMID: 9626758).
- AM1c (cyclosporine) [cytosol] <=> AM1c (cyclosporine) [extracellular space]. efflux of AM1c-cyclosporine into hepatic vein, no gene assigned. PMID 8361996, 8595701, 3276417, 1788988, 9626758. No transport protein has been identified. Hepatic ABCB1 transporter is inhibited by cyclosporine. In rat studies,  Cyclosporine A entered hepatocytes by passive diffusion ; was secreted by p-glycoprotein (PMID: 9626758).
- Oxygen + H+ + NADPH + cyclosporine => H2O + NADP+ + AM1 (cyclosporine) in the endoplasmic reticulum. oxidation of cyclosporine to AM1 in hepatocytes (EC 1.14.13.-, 1.14.14.1), encoded by CYP3A4 or CYP3A5. PMID 8361996, 2568911, 10503812. Christians et al. (1991e) proposed a metabolic pathway after metabolism of cyclosporin metabolites with a defined structure by human liver microsomes, identification of the metabolites generated ; further metabolism of these isolated metabolites. 1986). It consists of four main branches originating from metabolites AM l, AM9, AM lc ; AM4N of which AM 1, AM9 ; AM4N are considered to be first generation metabolites, originating directly from cyclosporin.
- AM1 (cyclosporine) [endoplasmic reticulum] <=> AM1 (cyclosporine) [cytosol]. AM1CSAitr, no gene assigned.
- AM1 (cyclosporine) [cytosol] <=> AM1 (cyclosporine) [extracellular space]. efflux of AM1 (cyclosporine) into portal blood, no gene assigned. PMID 8849485, 1389941, 8361996, 8595701. No transporter identified, reaction added based on physiological evidence. The following metabolites were generated by human small intestinal microsomes: AM1, AM9, AM4N, AM1A, ; AM1AL. The metabolite pattern was similar to that after metabolism by liver microsomes.
- H2O [cytosol] + ATP [cytosol] + AM1 (cyclosporine) [cytosol] => H+ [cytosol] + ADP [cytosol] + Orthophosphate [cytosol] + AM1 (cyclosporine) [extracellular space]. efflux of AM1-cyclosporine into bile, no gene assigned. PMID 8361996, 8595701, 3276417, 1788988, 9626758. No transport protein has been identified. Hepatic ABCB1 transporter is inhibited by cyclosporine. In rat studies,  Cyclosporine A entered hepatocytes by passive diffusion ; was secreted by p-glycoprotein (PMID: 9626758).
- Oxygen + H+ + NADPH + cyclosporine => H2O + NADP+ + AM9 (cyclosporine) in the endoplasmic reticulum. oxidation of cyclosporine to AM9 in hepatocytes (EC 1.14.13.-, 1.14.14.1), encoded by CYP3A4 or CYP3A5. PMID 8361996, 2568911, 10503812. Christians et al. (1991e) proposed a metabolic pathway after metabolism of cyclosporin metabolites with a defined structure by human liver microsomes, identification of the metabolites generated ; further metabolism of these isolated metabolites. 1986). It consists of four main branches originating from metabolites AM l, AM9, AM lc ; AM4N of which AM 1, AM9 ; AM4N are considered to be first generation metabolites, originating directly from cyclosporin.
- AM9 (cyclosporine) [endoplasmic reticulum] <=> AM9 (cyclosporine) [cytosol]. AM9CSAitr, no gene assigned.
- H2O [cytosol] + ATP [cytosol] + AM9 (cyclosporine) [cytosol] => H+ [cytosol] + ADP [cytosol] + Orthophosphate [cytosol] + AM9 (cyclosporine) [extracellular space]. efflux of AM9-cyclosporine into bile, no gene assigned. PMID 8361996, 8595701, 3276417, 1788988, 9626758. No transport protein has been identified. Hepatic ABCB1 transporter is inhibited by cyclosporine. In rat studies,  Cyclosporine A entered hepatocytes by passive diffusion ; was secreted by p-glycoprotein (PMID: 9626758).
- AM9 (cyclosporine) [cytosol] <=> AM9 (cyclosporine) [extracellular space]. efflux of AM9 (cyclosporine) into portal blood, no gene assigned. PMID 8849485, 1389941, 8361996, 8595701. No transporter identified, reaction added based on physiological evidence. The following metabolites were generated by human small intestinal microsomes: AM1, AM9, AM4N, AM1A, ; AM1AL. The metabolite pattern was similar to that after metabolism by liver microsomes.
- H2O [cytosol] + ATP [cytosol] + carboxy-gliclazide [cytosol] => H+ [cytosol] + ADP [cytosol] + Orthophosphate [cytosol] + carboxy-gliclazide [extracellular space]. excretion of carboxy-gliclazide into bile, no gene assigned. PMID 1794262. Gliclazide is extensively metabolized by the liver; its metabolites are excreted in both urine (60-70%) ; feces (10-20%). Gliclazide undergoes extensive hepatic metabolic biotransformation to give seven inactive metabolites. These metabolites are excreted in urine ; feces.
- carboxy-gliclazide [cytosol] <=> carboxy-gliclazide [extracellular space]. excretion of carboxy-gliclazide into hepatic vein, no gene assigned. PMID 8825191. Major metabolites identified in urine for gliclazide: methyl-OH-gliclazide, ; carboxy-gliclazide (30%), 6-beta-OH gliclazide (11%), 7-alpha, ; beta-OH-gliclazide represents 1% ; 3% respectively, 6-alpha-OH-gliclazide & 4-beta-OH-gliclazide accounted to 2%, dehydro-gliclazide was a minor metabolite.
- Oxygen + Methyl-hydroxy-gliclazide => H2O + H+ + carboxy-gliclazide in the endoplasmic reticulum. oxidation of methyl-hydroxy-gliclazide to carboxy-gliclazide in hepatocytes, no gene assigned. PMID 18204476, 1794262, 17517049, 8825191, 3984386. Gliclazide is extensively metabolized in the liver (Davis et al., 2000) to at least eight identified metabolites (Oida et al., 1985; Campbell et al., 1991; Taylor et al., 1996). Tolylmethyl hydroxylation (to form methyl-hydroxy-gliclazide) followed by oxidation to the corresponding carboxylic acid (to form carboxygliclazide) is the major metabolic pathway of gliclazide. Gliclazide is extensively metabolised to at least 8 identified metabolites by three major metabolic routes: (a) oxidation of the tolyl group to carboxylic acid; (b) hydroxylation of the azabicyclo-octyl moiety; ; (c) glucuronid
- carboxy-gliclazide [endoplasmic reticulum] <=> carboxy-gliclazide [cytosol]. CRGLZitr, no gene assigned.
- cyclosporine [extracellular space] <=> cyclosporine [cytosol]. uptake of cyclosporine by the enterocytes, no gene assigned. PMID 1540489. Since cyclosporin is relatively lipophilic passive diffusion through biological membranes including the colonic enterocyte wall ; the blood-brain barrier would be expected. However, penetration of cyclosporin through the blood-brain barrier is negligible.
- H2O [cytosol] + ATP [cytosol] + cyclosporine [cytosol] => H+ [cytosol] + ADP [cytosol] + Orthophosphate [cytosol] + cyclosporine [extracellular space]. efflux of cyclosporine by P-gp from the enterocytes into lumen (EC 3.6.3.44), encoded by ABCB1. PMID 20103563. cyclosporine is a P-gp substrate.
- cyclosporine [cytosol] <=> cyclosporine [endoplasmic reticulum]. CSAitr, no gene assigned.
- H2O [cytosol] + ATP [cytosol] + dehydro-gliclazide [cytosol] => H+ [cytosol] + ADP [cytosol] + Orthophosphate [cytosol] + dehydro-gliclazide [extracellular space]. excretion of dehydro-gliclazide into bile, no gene assigned. PMID 1794262. Gliclazide is extensively metabolized by the liver; its metabolites are excreted in both urine (60-70%) ; feces (10-20%). Gliclazide undergoes extensive hepatic metabolic biotransformation to give seven inactive metabolites. These metabolites are excreted in urine ; feces.
- dehydro-gliclazide [cytosol] <=> dehydro-gliclazide [extracellular space]. excretion of dehydro-gliclazide into hepatic vein, no gene assigned. PMID 8825191. Major metabolites identified in urine for gliclazide: methyl-OH-gliclazide, ; carboxy-gliclazide (30%), 6-beta-OH gliclazide (11%), 7-alpha, ; beta-OH-gliclazide represents 1% ; 3% respectively, 6-alpha-OH-gliclazide & 4-beta-OH-gliclazide accounted to 2%, dehydro-gliclazide was a minor metabolite.
- NADP+ + Gliclazide => H+ + NADPH + dehydro-gliclazide in the cytosol. dehydrogenation of gliclazide to dehydro-gliclazide in hepatocytes, no gene assigned. PMID 8825191. In the urine samples of several subjects, a further minor component (< 1 %) was observed to elute close to the unchanged drug ; with an almost identical mass spectrum, but 2 mass units lower (fig. 6), suggesting the presence of a dehydrogliclazide metabolite.
- H2O [cytosol] + ATP [cytosol] + Gliclazide [cytosol] => H+ [cytosol] + ADP [cytosol] + Orthophosphate [cytosol] + Gliclazide [extracellular space]. excretion of gliclazide into bile, no gene assigned. PMID 1794262. Gliclazide is extensively metabolized by the liver; its metabolites are excreted in both urine (60-70%) ; feces (10-20%). Gliclazide undergoes extensive hepatic metabolic biotransformation to give seven inactive metabolites. These metabolites are excreted in urine ; feces.
- Gliclazide [extracellular space] <=> Gliclazide [cytosol]. uptake of gliclazide into enterocytes, no gene assigned. PMID 18844675, 1794262. Gliclazide is also anionic ; is more than 97% ionized at pH 7.4. However, low aqueous solubility ; partition coefficient (log P) of 1.35 for Gliclazide indicates that  the drug also possess sufficient lipophilicity. In case of beta cells in pancreas, gliclazide (1) binds the sulphonylurea receptor through a lipid matrix ; (2) inhibits the K+ ATP channel which (3) depolarises the cell ; (4) stimulates intracellular Cell transport which is (5) translocated within the cell before (6) stimulating insulin microtubules (7). Gliclazide may also have a direct effect on Ca2+ transport distal to locus o
- Gliclazide [cytosol] <=> Gliclazide [endoplasmic reticulum]. GLZitr, no gene assigned.
- Oxygen + H+ + NADPH + Gliclazide => H2O + NADP+ + Methyl-hydroxy-gliclazide in the endoplasmic reticulum. oxidation of gliclazide to methyl-hydroxy-gliclazide in hepatocytes (EC 1.14.13.-, 1.14.14.1), encoded by CYP2C9 or CYP2C18 or CYP2C19. PMID 18204476, 1794262, 17517049, 8825191, 3984386. Gliclazide is extensively metabolized in the liver (Davis et al., 2000) to at least eight identified metabolites (Oida et al., 1985; Campbell et al., 1991; Taylor et al., 1996). Tolylmethyl hydroxylation (to form methyl-hydroxy-gliclazide) followed by oxidation to the corresponding carboxylic acid (to form carboxygliclazide) is the major metabolic pathway of gliclazide. Gliclazide is extensively metabolised to at least 8 identified metabolites by three major metabolic routes: (a) oxidation of the tolyl group to carboxylic acid; (b) hydroxylation of the azabicyclo-octyl moiety; ; (c) glucuronid
- Methyl-hydroxy-gliclazide [endoplasmic reticulum] <=> Methyl-hydroxy-gliclazide [cytosol]. MHGLZitr, no gene assigned.
- H2O [cytosol] + ATP [cytosol] + Methyl-hydroxy-gliclazide [cytosol] => H+ [cytosol] + ADP [cytosol] + Orthophosphate [cytosol] + Methyl-hydroxy-gliclazide [extracellular space]. excretion of Methyl-hydroxy-gliclazide into bile, no gene assigned. PMID 1794262. Gliclazide is extensively metabolized by the liver; its metabolites are excreted in both urine (60-70%) ; feces (10-20%). Gliclazide undergoes extensive hepatic metabolic biotransformation to give seven inactive metabolites. These metabolites are excreted in urine ; feces.
- Methyl-hydroxy-gliclazide [cytosol] <=> Methyl-hydroxy-gliclazide [extracellular space]. excretion of Methyl-hydroxy-gliclazide into hepatic vein, no gene assigned. PMID 8825191. Major metabolites identified in urine for gliclazide: methyl-OH-gliclazide, ; carboxy-gliclazide (30%), 6-beta-OH gliclazide (11%), 7-alpha, ; beta-OH-gliclazide represents 1% ; 3% respectively, 6-alpha-OH-gliclazide & 4-beta-OH-gliclazide accounted to 2%, dehydro-gliclazide was a minor metabolite.
- ATP + lovastatin-hydroxyacid form => AMP + Diphosphate + lovastatin lactone form in the cytosol. reconversion of open acid form to lactone form of lovastatin, no gene assigned. PMID 11560866, 7905377, 11950779.
- H2O + lovastatin lactone form => H+ + lovastatin-hydroxyacid form in the cytosol. conversion of pro-durg lovastatin to active hydroxyacid form in hepatocytes (EC 3.1.1.2), encoded by PON3. PMID 9929499, 15772423, 1929403. lovastatin is a pro-drug ; is converted from its lactone form to its active open acid form by esterases. Bulky drug substrates such as lovastatin, spironolactone, ; canrenone were hydrolyzed only by PON3. This active form of lovastatin, i.e., hydroxy acid is the potent inhibitor of HMG-CoA reductase (E.C. 1.1.1.34), there by, inhibiting cholesterol biosynthesis (PMID: 1929403).
- H2O [cytosol] + ATP [cytosol] + lovastatin-hydroxyacid form [cytosol] => H+ [cytosol] + ADP [cytosol] + Orthophosphate [cytosol] + lovastatin-hydroxyacid form [extracellular space]. efflux of lovastatin acid by P-gp from the enterocytes into lumen (EC 3.6.3.44), encoded by ABCB1. PMID 20103563. lovastatin is a P-gp substrate.
- lovastatin-hydroxyacid form [cytosol] <=> lovastatin-hydroxyacid form [endoplasmic reticulum]. LVSTACIDitr, no gene assigned.
- Oxygen + H+ + NADPH + lovastatin-hydroxyacid form => H2O + NADP+ + 6'-beta-hydroxy-lovastatin-acid form in the endoplasmic reticulum. hydroxylation of lovastatin-hydroxyacid form to 6-beta-hydroxy-lovastatin-acid form (EC 1.14.13.-, 1.14.14.1), encoded by CYP3A4 or CYP3A5 or CYP2C8. PMID 15998357. CYP2C8 contributes to the metabolism of lovastatin acid, too
- Oxygen + H+ + NADPH + lovastatin-hydroxyacid form => 2 H2O + NADP+ + 6'-exomethylene-lovastatin-acid form in the endoplasmic reticulum. hydroxylation of lovastatin-hydroxyacid form to 6-beta-hydroxy-lovastatin-acid form (EC 1.14.13.-, 1.14.14.1), encoded by CYP3A4 or CYP3A5 or CYP2C8. PMID 15998357. CYP2C8 also contributes to the metabolism of lovastatin acid. One water molecule added to product side for element balance.
- H2O [cytosol] + ATP [cytosol] + lovastatin lactone form [cytosol] => H+ [cytosol] + ADP [cytosol] + Orthophosphate [cytosol] + lovastatin lactone form [extracellular space]. efflux of lovastatin lactone by P-gp from the enterocytes into lumen (EC 3.6.3.44), encoded by ABCB1. PMID 20103563. lovastatin is a P-gp substrate.
- lovastatin lactone form [extracellular space] <=> lovastatin lactone form [cytosol]. uptake of lovastatin by enterocytes, no gene assigned. PMID 16714062. all statins currently in market are well absorbed from the intestine. Simvastatin ; lovastatin are lipophylic, cross cell membrane by passive diffusion.
- lovastatin lactone form [cytosol] <=> lovastatin lactone form [endoplasmic reticulum]. LVSTitr, no gene assigned.
- Oxygen + H+ + NADPH + lovastatin lactone form => H2O + NADP+ + 3''-hydroxy-lovastatin lactone form in the endoplasmic reticulum. oxidation of lovastatin to 3-hydroxy-lovastatin in hepatocytes (EC 1.14.13.-, 1.14.14.1), encoded by CYP3A4 or CYP3A5 or CYP2C8. PMID 1929403, 15998357, 11029845. hydroxy acid form of these metabolites also inhibit HMG-CoA reductase. CYP2C8 also contributes to the metabolism of lovastatin acid & lactone form.
- 3''-hydroxy-lovastatin lactone form [endoplasmic reticulum] <=> 3''-hydroxy-lovastatin lactone form [cytosol]. 3HLVSTitr, no gene assigned.
- Oxygen + H+ + NADPH + lovastatin lactone form => H2O + NADP+ + 6'-beta-hydroxy-lovastatin lactone form in the endoplasmic reticulum. oxidation of lovastatin to 6-beta-hydroxy-lovastatin in hepatocytes (EC 1.14.13.-, 1.14.14.1), encoded by CYP3A4 or CYP3A5 or CYP2C8. PMID 1929403, 15998357, 11029845. hydroxy acid form of these metabolites also inhibit HMG-CoA reductase. CYP2C8 also contributes to the metabolism of lovastatin acid & lactone form.
- Oxygen + H+ + NADPH + lovastatin lactone form => 2 H2O + NADP+ + 6'-exomethylene-lovastatin lactone form in the endoplasmic reticulum. oxidation of lovastatin to 6-exomethylene-lovastatin in hepatocytes (EC 1.14.13.-, 1.14.14.1), encoded by CYP3A4 or CYP3A5 or CYP2C8. PMID 1929403, 15998357, 11029845. hydroxy acid form of these metabolites also inhibit HMG-CoA reductase. CYP2C8 also contributes to the metabolism of lovastatin acid & lactone form. One water molecular added to product side for element baalnce.
- Midazolam-glucuronide [cytosol] <=> Midazolam-glucuronide [extracellular space]. efflux of midazolam-glucuronide into hepatic vein, no gene assigned. PMID 18256203, 7199324. No transport protein has been identified. Diffusion reaction added based on physiologic evidence.
- Midazolam [extracellular space] <=> Midazolam [cytosol]. uptake of midazolam by enterocytes, no gene assigned. PMID 17498391. In rat study, in order to see the correlation between lipophilicity ; absorption across the mucosa, substrates were found to be accumulated in the tissues, particularly midazolam ; dextromethorphan which were the most lipophilic ; were found to be 3 to 4 fold higher than the other compounds.
- H2O [cytosol] + ATP [cytosol] + Midazolam [cytosol] => H+ [cytosol] + ADP [cytosol] + Orthophosphate [cytosol] + Midazolam [extracellular space]. efflux of midazolam by P-gp from the enterocytes into lumen (EC 3.6.3.44), encoded by ABCB1. PMID 12751631. In caco 2 studeis, results suggest midazolam to be a high permeability P-gp substrate. P-gp inhibition resulted in a slight increase in 1-OH MDZ formation. However, in liver, midazolam undergoes excretion into hepatic vein.
- Midazolam [cytosol] <=> Midazolam [endoplasmic reticulum]. MDZitr, no gene assigned.
- Uridine-5'-Diphosphate-Glucuronate + Midazolam => Uridine Diphosphate + Midazolam-glucuronide in the endoplasmic reticulum. MDZGLChr, no gene assigned.
- Midazolam-glucuronide [endoplasmic reticulum] <=> Midazolam-glucuronide [cytosol]. MDZGLCitr, no gene assigned.
- Tacrolimus [extracellular space] <=> Tacrolimus [cytosol]. uptake of tacrolimus by enterocytes, no gene assigned. PMID 12676880. Tacrolimus is a drug with high permeability to the intestinal membrane ; the low oral dose, its absorption is considered to complete quickly in the upper intestine after oral administration. The authors have shown that tacrolimus is an intrinsically high-permeability drug, but shows significant site dependence in intestinal permeability. The permeability was found to be highest at jejunum followed by ileum ; colon.
- H2O [cytosol] + ATP [cytosol] + Tacrolimus [cytosol] => H+ [cytosol] + ADP [cytosol] + Orthophosphate [cytosol] + Tacrolimus [extracellular space]. efflux of tacrolimus into intestinal lumen by P-gp, encoded by ABCB1. PMID 12190331, 12676880. When tacrolimus was added to the luminal side of the intestinal preparation, more than 90% of the metabolites were transported from the tissue back into the luminal chamber, most likely by active transport.
- Tacrolimus [cytosol] <=> Tacrolimus [endoplasmic reticulum]. TACRitr, no gene assigned.